4-hydroxymandelate degradation in an organism or community that the file does not name
Subsystem of GCA_900637515.1 (dienerlab/2026_strain_course), a genome-scale metabolic model of an organism or community that the file does not name. It holds 4 reactions and 1 gene.

- H2O + NAD + p-Hydroxybenzaldehyde <=> 2 H+ + NADH + 4-Hydroxybenzoate in the cytosol. 4-hydroxybenzaldehyde:NAD+ oxidoreductase (EC 1.2.1.28), no gene assigned. KEGG R01293; MetaNetX MNXR105209.
- H2O + NADP + p-Hydroxybenzaldehyde <=> 2 H+ + NADPH + 4-Hydroxybenzoate in the cytosol. 4-Hydroxybenzaldehyde:NADP+ oxidoreductase (EC 1.2.1.96), encoded by LR134375_1_1434. KEGG R01294; MetaNetX MNXR106904.
- H2O + NAD + 3-Hydroxybenzaldehyde <=> 2 H+ + NADH + 3-Hydroxybenzoate in the cytosol. 3-hydroxybenzaldehyde:NAD+ oxidoreductase (EC 1.2.1.28), no gene assigned. KEGG R07667; MetaNetX MNXR111262.
- NAD + D-glucose-6-phosphate => H+ + NADH + 6-phospho-D-glucono-1-5-lactone in the cytosol. G6PDH1 (EC 1.2.1.67), no gene assigned. KEGG R10520; MetaNetX MNXR99906.